EMBL GEMs Lactobacillus coleohominis 101 4 CHN: Exchange and demand reactions
Organism: Lactobacillus coleohominis 101 4 CHN
115 reactions.

Boundary reactions, extracellular space, both ways: (S)-Propane-1,2-diol; D-Glucose; H2O; H+; 2-Phosphoglycolate; L-Leucine; 4-Aminobenzoate; L-Alanine; Chloride; L-alanine-D-glutamate-meso-2,6-diaminoheptanedioate-D-alanine; L-Arabinose; L Arabinitol; 4-Aminobutanoate; Acetaldehyde; Choline; N-Acetylneuraminate; Phosphate; Riboflavin; R Acetoin; Inosine; Ammonium; D-Alanyl-D-alanine; D-Alanine; L-Glutamine; Glycine; L-Serine; L-Arginine; Cys-Gly; N-Acetyl-D-glucosamine(anhydrous)N-Acetylmuramic acid; Fe3+; Arbutin; L-Lysine; Ornithine; L-Ascorbate; L-Aspartate; L-Phenylalanine; Potassium; L-Proline; Beta-Alanine; Cellobiose; Methanol; Alpha Methyl D glucoside; Beta Methylglucoside; Butyrate (n-C4:0); Benzoate; Calcium; Cellulose (n=6 repeating units); Chorismate; Magnesium; Mn2+; Co2+; Zinc; CO2; Coenzyme A; Cu2+; O2; L-Glutamate; Cytidine; Diacetyl; 2-Dehydro-3-deoxy-D-gluconate; Dihydroxyacetone; Deoxyribose; D-Serine; Hexadecanoate (n-C16:0); Fe2+; Folate; D-Fructose; D-Fructuronate; Fumarate; D-Glucosamine; D-Gluconate; D Gluconate; D-Glucarate; Glycine betaine; Glycerol; Guanine; Hydrogen sulfide; L-Histidine; Hydroquinone; L-Isoleucine; Myo-Inositol; Lactose; Maltoheptaose; D-Mannose 1-phosphate; Two linked disacharide pentapeptide murein units (uncrosslinked, middle of chain); Two disacharide linked murein units, pentapeptide crosslinked tetrapeptide (A2pm->D-ala) (middle of chain); Two disacharide linked murein units, pentapeptide corsslinked tripeptide (A2pm->A2pm) (middle of chain); Three linked disacharide pentapeptide murein units (uncrosslinked, middle of chain); Three disacharide linked murein units (pentapeptide crosslinked tetrapeptide (A2pm->D-ala) tetrapeptide corsslinked tetrapeptide (A2pm->D-ala)) (middle of chain); Melibiose; L-Methionine; Undecaprenyl-diphospho-N-acetylmuramoyl-(N-acetylglucosamine)-L-ala-D-glu-meso-2,6-diaminopimeloyl-D-ala-D-ala; Undecaprenyl diphosphate; NMN; Nitrite; Nitrate; Uridine; (R)-Pantothenate; Putrescine; Urate; L-Tryptophan; L-Tyrosine; L-Valine; Raffinose; Spermidine; D-Ribose; D-Sorbitol; Sulfur; Sucrose; Thiamin; Thymidine; Uracil; Xanthine; Xanthosine.
Boundary reactions, cytosol, leaves the system: 2-Octaprenyl-6-hydroxyphenol.